KBase model GCF_001421015.2: Methane metabolism
Organism: Paenibacillus bovis
4 reactions and 5 genes.
The model file names no subsystems; reactions are grouped by the subsystem or pathway that their identifiers have in BiGG, VMH, KEGG or MetaCyc, so a group may be only a fragment of its pathway.

- D-arabino-6-Phospho-hex-3-ulose <=> D-fructose-6-phosphate in the cytosol. D-arabino-hex-3-ulose-6-phosphate isomerase (EC 5.3.1.27), encoded by AR543_RS17275 and AR543_RS06050.
- ATP + D-fructose-6-phosphate <=> ADP + H+ + D-fructose-1,6-bisphosphate in the cytosol. ATP:D-fructose-6-phosphate 1-phosphotransferase (EC 2.7.1.11), encoded by AR543_RS10435.
- H2O + D-fructose-1,6-bisphosphate => Phosphate + D-fructose-6-phosphate in the cytosol. D-Fructose-1,6-bisphosphate 1-phosphohydrolase (EC 3.1.3.11), encoded by AR543_RS13585.
- D-fructose-1,6-bisphosphate <=> Glycerone-phosphate + Glyceraldehyde3-phosphate in the cytosol. D-fructose-1,6-bisphosphate D-glyceraldehyde-3-phosphate-lyase (glycerone-phosphate-forming) (EC 4.1.2.13), encoded by AR543_RS03375.

Genes: AR543_RS10435, AR543_RS13585, AR543_RS03375, AR543_RS17275, AR543_RS06050